# Cobalamin transport and metabolism - Ralstonia pseudosolanacearum FQY_4
KEGG pathway rse04980
Organism: Ralstonia pseudosolanacearum FQY_4 (Prokaryotes > Bacteria > Betaproteobacteria > Ralstonia)
Projected from a reference pathway through KEGG orthologs, so not all of it need apply to this organism.
Class: Organismal Systems > Digestive system

## Interactions and regulation (reference wiring, genes placed by orthology)
- Key: -> activation, -| inhibition, => induced expression, =| repressed expression, --- binding, -+- dissociation, ..> indirect effect, -/- lost interaction, ... state change.
- pduO -> Cob(II)alamin (binding/association)

## Genes
- pduO (F504_2565): Cob(I)alamin adenosyltransferase PduO [K00798; EC 2.5.1.17]
- F504_315: 5-methyltetrahydrofolate--homocysteine methyltransferase [K00548; EC 2.1.1.13]
- F504_316: 5-methyltetrahydrofolate--homocysteine methyltransferase [K00548; EC 2.1.1.13]
